# Nucleotide metabolism - Paraclostridium bifermentans
KEGG pathway pbif01232
Organism: Paraclostridium bifermentans (Prokaryotes > Bacteria > Clostridia > Paraclostridium)
Projected from a reference pathway through KEGG orthologs, so not all of it need apply to this organism.
Only part of this genome's gene assignments is listed here.
Class: Pathway map

## Guanine ribonucleotide biosynthesis, IMP => GDP,GTP (module M00050, partly present)
Step 1: IMP => Xanthosine 5'-phosphate. IMP + NAD+ + H2O <=> Xanthosine 5'-phosphate + NADH + H+ (R01130, EC 1.1.1.205). Catalysed by IMP dehydrogenase: guaB (KXZ80_14835).
Step 2: Xanthosine 5'-phosphate => GMP. ATP + Xanthosine 5'-phosphate + Ammonia <=> AMP + Diphosphate + GMP (R01230, EC 6.3.5.2). Catalysed by GMP synthase (glutamine-hydrolysing): guaA (KXZ80_14830). Alternatively: ATP + Xanthosine 5'-phosphate + L-Glutamine + H2O <=> AMP + Diphosphate + GMP + L-Glutamate (R01231, EC 6.3.5.2). Catalysed by GMP synthase (glutamine-hydrolysing): guaA.
Step 3: GMP <=> GDP. ATP + GMP <=> ADP + GDP (R00332, EC 2.7.4.8). Catalysed by guanylate kinase: gmk (KXZ80_12905).
Step 4: GDP <=> GTP. Reaction R00330.

## Deoxyribonucleotide biosynthesis, ADP/GDP/CDP/UDP => dATP/dGTP/dCTP/dUTP (module M00053, partly present)
Step 1: ADP => dADP. dADP + Thioredoxin disulfide + H2O <=> Thioredoxin + ADP (R02017, EC 1.17.4.1). Catalysed by ribonucleoside-diphosphate reductase alpha chain: nrdE (KXZ80_07175), KXZ80_12385; ribonucleoside-diphosphate reductase beta chain: nrdF (KXZ80_07180).
Step 2: dADP <=> dATP. Reaction R01137.
Step 3: New starting compound: GDP => dGDP. dGDP + Thioredoxin disulfide + H2O <=> GDP + Thioredoxin (R02019, EC 1.17.4.1). Catalysed by ribonucleoside-diphosphate reductase alpha chain: nrdE, KXZ80_12385; ribonucleoside-diphosphate reductase beta chain: nrdF.
Step 4: dGDP <=> dGTP. Reaction R01857.
Step 5: New starting compound: CDP => dCDP. dCDP + Thioredoxin disulfide + H2O <=> Thioredoxin + CDP (R02024, EC 1.17.4.1). Catalysed by ribonucleoside-diphosphate reductase alpha chain: nrdE, KXZ80_12385; ribonucleoside-diphosphate reductase beta chain: nrdF.
Step 6: dCDP <=> dCTP. Reaction R02326.
Step 7: New starting compound: UDP <=> dUDP. dUDP + Thioredoxin disulfide + H2O <=> Thioredoxin + UDP (R02018, EC 1.17.4.1). Catalysed by ribonucleoside-diphosphate reductase alpha chain: nrdE, KXZ80_12385; ribonucleoside-diphosphate reductase beta chain: nrdF.
Step 8: dUDP <=> dUTP. Reaction R02331.

## Pyrimidine deoxyribonucleotide biosynthesis, UDP => dTTP (module M00938, partly present)
Step 1: UDP <=> dUDP. Reaction R02018 (nrdE, KXZ80_12385, nrdF), as in step 7 of module M00053.
Step 2: dUDP <=> dUTP. Reaction R02331.
Step 3: dUTP => dUMP. dUTP + H2O <=> dUMP + Diphosphate (R02100, EC 3.6.1.23). Catalysed by dUTP diphosphatase: KXZ80_06795.
Step 4: dUMP => dTMP. 5,10-Methylenetetrahydrofolate + dUMP + NADPH + H+ <=> Tetrahydrofolate + dTMP + NADP+ (R06613, EC 2.1.1.148). Catalysed by thymidylate synthase (FAD): thyX (KXZ80_00485).
Step 5: dTMP => dTDP. ATP + dTMP <=> ADP + dTDP (R02094, EC 2.7.4.9). Catalysed by dTMP kinase: KXZ80_00895.
Step 6: dTDP <=> dTTP. Reaction R02093.

## Adenine ribonucleotide degradation, AMP => Urate (module M00958, partly present)
Step 1: AMP => IMP. Reaction R00181.
Step 2: IMP => Inosine. IMP + H2O <=> Inosine + Orthophosphate (R01126, EC 3.1.3.5). Catalysed by 5'/3'-nucleotidase: surE (KXZ80_08630); 2',3'-cyclic-nucleotide 2'-phosphodiesterase / 3'-nucleotidase / 5'-nucleotidase: KXZ80_06885.
Step 3: From the substrate of step 1: AMP => Adenosine. AMP + H2O <=> Adenosine + Orthophosphate (R00183, EC 3.1.3.5). Catalysed by 5'/3'-nucleotidase: surE; 2',3'-cyclic-nucleotide 2'-phosphodiesterase / 3'-nucleotidase / 5'-nucleotidase: KXZ80_06885.
Step 4: Adenosine => Inosine. Adenosine + H2O <=> Inosine + Ammonia (R01560, EC 3.5.4.4). Catalysed by adenosine deaminase: KXZ80_07365; purine-nucleoside/S-methyl-5'-thioadenosine phosphorylase / adenosine deaminase: pgeF (KXZ80_13075).
Step 5: Inosine <=> Hypoxanthine. Inosine + Orthophosphate <=> Hypoxanthine + alpha-D-Ribose 1-phosphate (R01863, EC 2.4.2.1). Catalysed by purine-nucleoside phosphorylase: KXZ80_08495, KXZ80_12575; purine-nucleoside phosphorylase: deoD (KXZ80_04565); purine-nucleoside/S-methyl-5'-thioadenosine phosphorylase / adenosine deaminase: pgeF.
Step 6: Hypoxanthine => Xanthine. Reaction R01768 or R01769.
Step 7: Xanthine => Urate. Reaction R02103 or R02107.

## Adenine ribonucleotide biosynthesis, IMP => ADP,ATP (module M00049, partly present)
Step 1: IMP => N6-(1,2-Dicarboxyethyl)-AMP. GTP + IMP + L-Aspartate <=> GDP + Orthophosphate + N6-(1,2-Dicarboxyethyl)-AMP (R01135, EC 6.3.4.4). Catalysed by adenylosuccinate synthase: KXZ80_15930.
Step 2: N6-(1,2-Dicarboxyethyl)-AMP => AMP. N6-(1,2-Dicarboxyethyl)-AMP <=> Fumarate + AMP (R01083, EC 4.3.2.2). Catalysed by adenylosuccinate lyase: purB (KXZ80_04465).
Step 3: AMP <=> ADP. ATP + AMP <=> 2 ADP (R00127, EC 2.7.4.3). Catalysed by adenylate kinase: KXZ80_00685.
Step 4: ADP <=> ATP. Reaction R00331.

## Guanine ribonucleotide degradation, GMP => Urate (module M00959, partly present)
Step 1: GMP => Guanosine. GMP + H2O <=> Guanosine + Orthophosphate (R01227, EC 3.1.3.5). Catalysed by 5'/3'-nucleotidase: surE; 2',3'-cyclic-nucleotide 2'-phosphodiesterase / 3'-nucleotidase / 5'-nucleotidase: KXZ80_06885.
Step 2: Guanosine <=> Guanine. Guanosine + Orthophosphate <=> Guanine + alpha-D-Ribose 1-phosphate (R02147, EC 2.4.2.1). Catalysed by purine-nucleoside phosphorylase: KXZ80_08495, KXZ80_12575; purine-nucleoside phosphorylase: deoD; purine-nucleoside/S-methyl-5'-thioadenosine phosphorylase / adenosine deaminase: pgeF.
Step 3: Guanine => Xanthine. Guanine + H2O <=> Xanthine + Ammonia (R01676, EC 3.5.4.3). Catalysed by guanine deaminase: KXZ80_10370.
Step 4: Xanthine => Urate. Reaction R02103 or R02107.

## Further reactions
UMP <=> UDP. ATP + UMP <=> ADP + UDP (R00158, EC 2.7.4.22). Catalysed by uridylate kinase: pyrH (KXZ80_11295).
Adenine <=> AMP. AMP + Diphosphate <=> Adenine + 5-Phospho-alpha-D-ribose 1-diphosphate (R00190, EC 2.4.2.7). Catalysed by adenine phosphoribosyltransferase: KXZ80_13600.
Adenine => Hypoxanthine. Adenine + H2O <=> Hypoxanthine + Ammonia (R01244, EC 3.5.4.2). Catalysed by adenine deaminase: ade (KXZ80_09435), KXZ80_09830.
Hypoxanthine => IMP. IMP + Diphosphate <=> Hypoxanthine + 5-Phospho-alpha-D-ribose 1-diphosphate (R01132, EC 2.4.2.8). Catalysed by hypoxanthine phosphoribosyltransferase: hpt (KXZ80_01810), hpt (KXZ80_13320).
Deoxyguanosine => dGMP. ATP + Deoxyguanosine <=> ADP + dGMP (R01967, EC 2.7.1.113). Catalysed by deoxyguanosine kinase: KXZ80_14875.
dGMP => Deoxyguanosine. dGMP + H2O <=> Deoxyguanosine + Orthophosphate (R01968, EC 3.1.3.5). Catalysed by 5'/3'-nucleotidase: surE; 2',3'-cyclic-nucleotide 2'-phosphodiesterase / 3'-nucleotidase / 5'-nucleotidase: KXZ80_06885.
Deoxyguanosine <=> Guanine. Deoxyguanosine + Orthophosphate <=> Guanine + 2-Deoxy-D-ribose 1-phosphate (R01969, EC 2.4.2.1). Catalysed by purine-nucleoside phosphorylase: KXZ80_08495, KXZ80_12575; purine-nucleoside phosphorylase: deoD.
Guanine => GMP. GMP + Diphosphate <=> Guanine + 5-Phospho-alpha-D-ribose 1-diphosphate (R01229, EC 2.4.2.22, 2.4.2.8). Catalysed by hypoxanthine phosphoribosyltransferase: hpt; xanthine phosphoribosyltransferase: KXZ80_11645.
dGMP <=> dGDP. ATP + dGMP <=> ADP + dGDP (R02090, EC 2.7.4.8). Catalysed by guanylate kinase: gmk.
Uracil => UMP. UMP + Diphosphate <=> Uracil + 5-Phospho-alpha-D-ribose 1-diphosphate (R00966, EC 2.4.2.9). Catalysed by uracil phosphoribosyltransferase: upp (KXZ80_01175); pyrimidine operon attenuation protein / uracil phosphoribosyltransferase: pyrR (KXZ80_12935).
UMP => Uridine. UMP + H2O <=> Uridine + Orthophosphate (R00963, EC 3.1.3.5). Catalysed by 5'/3'-nucleotidase: surE; 2',3'-cyclic-nucleotide 2'-phosphodiesterase / 3'-nucleotidase / 5'-nucleotidase: KXZ80_06885.
Uridine => UMP. ATP + Uridine <=> ADP + UMP (R00964, EC 2.7.1.48). Catalysed by uridine kinase: udk (KXZ80_12550), KXZ80_14160.
Uridine => UMP. GTP + Uridine <=> GDP + UMP (R00968, EC 2.7.1.48). Catalysed by uridine kinase: udk, KXZ80_14160.
Uridine <=> Uracil. Uridine + Orthophosphate <=> Uracil + alpha-D-Ribose 1-phosphate (R01876, EC 2.4.2.2). Catalysed by pyrimidine-nucleoside phosphorylase: KXZ80_08505, KXZ80_12570.
CMP => Cytidine. CMP + H2O <=> Cytidine + Orthophosphate (R00511, EC 3.1.3.5). Catalysed by 5'/3'-nucleotidase: surE; 2',3'-cyclic-nucleotide 2'-phosphodiesterase / 3'-nucleotidase / 5'-nucleotidase: KXZ80_06885.
Cytidine => CMP. ATP + Cytidine <=> ADP + CMP (R00513, EC 2.7.1.48). Catalysed by uridine kinase: udk, KXZ80_14160.
CMP <=> CDP. ATP + CMP <=> ADP + CDP (R00512, EC 2.7.4.25). Catalysed by CMP/dCMP kinase: cmk (KXZ80_07970).
Cytidine => CMP. GTP + Cytidine <=> GDP + CMP (R00517, EC 2.7.1.48). Catalysed by uridine kinase: udk, KXZ80_14160.
Cytidine => Uridine. Cytidine + H2O <=> Uridine + Ammonia (R01878, EC 3.5.4.5). Catalysed by cytidine deaminase: cdd (KXZ80_03655).
Cytidine <=> Cytosine. Cytidine + Orthophosphate <=> Cytosine + alpha-D-Ribose 1-phosphate (R02296, EC 2.4.2.2). Catalysed by pyrimidine-nucleoside phosphorylase: KXZ80_08505, KXZ80_12570.
dCMP => dUMP. dCMP + H2O <=> dUMP + Ammonia (R01663, EC 3.5.4.12). Catalysed by dCMP deaminase: KXZ80_08625.
dUMP => dUDP. ATP + dUMP <=> ADP + dUDP (R02098, EC 2.7.4.9). Catalysed by dTMP kinase: KXZ80_00895.
dUMP => Deoxyuridine. dUMP + H2O <=> Deoxyuridine + Orthophosphate (R02102, EC 3.1.3.5). Catalysed by 5'/3'-nucleotidase: surE; 2',3'-cyclic-nucleotide 2'-phosphodiesterase / 3'-nucleotidase / 5'-nucleotidase: KXZ80_06885.
Deoxyuridine => dUMP. ATP + Deoxyuridine <=> ADP + dUMP (R02099, EC 2.7.1.21). Catalysed by thymidine kinase: KXZ80_01140.
dCMP => Deoxycytidine. dCMP + H2O <=> Deoxycytidine + Orthophosphate (R01664, EC 3.1.3.5). Catalysed by 5'/3'-nucleotidase: surE; 2',3'-cyclic-nucleotide 2'-phosphodiesterase / 3'-nucleotidase / 5'-nucleotidase: KXZ80_06885.
Deoxycytidine => dCMP. ATP + Deoxycytidine <=> ADP + dCMP (R01666, EC 2.7.1.74). Catalysed by deoxyadenosine/deoxycytidine kinase: KXZ80_14880.
dCMP <=> dCDP. ATP + dCMP <=> ADP + dCDP (R01665, EC 2.7.4.25). Catalysed by CMP/dCMP kinase: cmk.
Deoxycytidine => Deoxyuridine. Deoxycytidine + H2O <=> Deoxyuridine + Ammonia (R02485, EC 3.5.4.5). Catalysed by cytidine deaminase: cdd.
dTMP => Thymidine. dTMP + H2O <=> Thymidine + Orthophosphate (R01569, EC 3.1.3.5). Catalysed by 5'/3'-nucleotidase: surE; 2',3'-cyclic-nucleotide 2'-phosphodiesterase / 3'-nucleotidase / 5'-nucleotidase: KXZ80_06885.
Thymidine => dTMP. ATP + Thymidine <=> ADP + dTMP (R01567, EC 2.7.1.21). Catalysed by thymidine kinase: KXZ80_01140.
Thymidine <=> Thymine. Thymidine + Orthophosphate <=> Thymine + 2-Deoxy-D-ribose 1-phosphate (R01570, EC 2.4.2.2). Catalysed by pyrimidine-nucleoside phosphorylase: KXZ80_08505, KXZ80_12570.
Adenosine <=> Adenine. Adenosine + Orthophosphate <=> Adenine + alpha-D-Ribose 1-phosphate (R01561, EC 2.4.2.1). Catalysed by purine-nucleoside phosphorylase: KXZ80_08495, KXZ80_12575; purine-nucleoside phosphorylase: deoD; purine-nucleoside/S-methyl-5'-thioadenosine phosphorylase / adenosine deaminase: pgeF.
Xanthine => Xanthosine 5'-phosphate. Xanthosine 5'-phosphate + Diphosphate <=> Xanthine + 5-Phospho-alpha-D-ribose 1-diphosphate (R02142, EC 2.4.2.22, 2.4.2.8). Catalysed by hypoxanthine phosphoribosyltransferase: hpt; xanthine phosphoribosyltransferase: KXZ80_11645.
Xanthosine 5'-phosphate => Xanthosine. Xanthosine 5'-phosphate + H2O <=> Xanthosine + Orthophosphate (R02719, EC 3.1.3.5). Catalysed by 5'/3'-nucleotidase: surE; 2',3'-cyclic-nucleotide 2'-phosphodiesterase / 3'-nucleotidase / 5'-nucleotidase: KXZ80_06885.
Xanthosine <=> Xanthine. Xanthosine + Orthophosphate <=> Xanthine + alpha-D-Ribose 1-phosphate (R02297, EC 2.4.2.1). Catalysed by purine-nucleoside phosphorylase: KXZ80_08495, KXZ80_12575; purine-nucleoside phosphorylase: deoD.
ATP => dATP. ATP + Formate <=> dATP + CO2 + H2O (R11634, EC 1.1.98.6). Catalysed by ribonucleoside-triphosphate reductase (formate): KXZ80_00805, nrdD (KXZ80_02520).
GTP => dGTP. GTP + Formate <=> dGTP + CO2 + H2O (R11633, EC 1.1.98.6). Catalysed by ribonucleoside-triphosphate reductase (formate): KXZ80_00805, nrdD.
UTP => dUTP. UTP + Formate <=> dUTP + CO2 + H2O (R11635, EC 1.1.98.6). Catalysed by ribonucleoside-triphosphate reductase (formate): KXZ80_00805, nrdD.
CTP => dCTP. CTP + Formate <=> dCTP + CO2 + H2O (R11636, EC 1.1.98.6). Catalysed by ribonucleoside-triphosphate reductase (formate): KXZ80_00805, nrdD.
2'-Deoxyinosine 5'-phosphate => Deoxyinosine. 2'-Deoxyinosine 5'-phosphate + H2O <=> Deoxyinosine + Orthophosphate (R12958, EC 3.1.3.5). Catalysed by 5'/3'-nucleotidase: surE; 2',3'-cyclic-nucleotide 2'-phosphodiesterase / 3'-nucleotidase / 5'-nucleotidase: KXZ80_06885.
Deoxyinosine <=> Hypoxanthine. Deoxyinosine + Orthophosphate <=> Hypoxanthine + 2-Deoxy-D-ribose 1-phosphate (R02748, EC 2.4.2.1). Catalysed by purine-nucleoside phosphorylase: KXZ80_08495, KXZ80_12575; purine-nucleoside phosphorylase: deoD.
dAMP <=> dADP. ATP + dAMP <=> ADP + dADP (R01547, EC 2.7.4.3). Catalysed by adenylate kinase: KXZ80_00685.
dAMP => Deoxyadenosine. dAMP + H2O <=> Deoxyadenosine + Orthophosphate (R02088, EC 3.1.3.5). Catalysed by 5'/3'-nucleotidase: surE; 2',3'-cyclic-nucleotide 2'-phosphodiesterase / 3'-nucleotidase / 5'-nucleotidase: KXZ80_06885.
Deoxyadenosine => dAMP. ATP + Deoxyadenosine <=> ADP + dAMP (R02089, EC 2.7.1.76). Catalysed by deoxyadenosine/deoxycytidine kinase: KXZ80_14880.
Deoxyadenosine => Deoxyinosine. Deoxyadenosine + H2O <=> Deoxyinosine + Ammonia (R02556, EC 3.5.4.4). Catalysed by adenosine deaminase: KXZ80_07365.
Deoxyadenosine <=> Adenine. Deoxyadenosine + Orthophosphate <=> Adenine + 2-Deoxy-D-ribose 1-phosphate (R02557, EC 2.4.2.1). Catalysed by purine-nucleoside phosphorylase: KXZ80_08495, KXZ80_12575; purine-nucleoside phosphorylase: deoD.
